A KEGG organism pathway
Organism: Hydrogenophaga sp. RAC07 (Prokaryotes > Bacteria > Betaproteobacteria > Hydrogenophaga)
Derived from the reference map by orthology, which does not show that the pathway is active here.
Only part of this genome's gene assignments is listed here.

Reaction sequence 1:
(1) 3,4-Dihydroxyphenylacetate <=> 2-Hydroxy-5-carboxymethylmuconate semialdehyde. 3,4-Dihydroxyphenylacetate + Oxygen <=> 2-Hydroxy-5-carboxymethylmuconate semialdehyde (R03303, EC 1.13.11.15). Catalysed by 3,4-dihydroxyphenylacetate 2,3-dioxygenase: hpaD (BSY239_4293).
(2) 2-Hydroxy-5-carboxymethylmuconate semialdehyde <=> 5-Carboxymethyl-2-hydroxymuconate. 2-Hydroxy-5-carboxymethylmuconate semialdehyde + NAD+ + H2O <=> 5-Carboxymethyl-2-hydroxymuconate + NADH + H+ (R04418, EC 1.1.1.312, 1.2.1.60). Catalysed by 5-carboxymethyl-2-hydroxymuconic-semialdehyde dehydrogenase: hpaE (BSY239_4292); 2-hydroxy-4-carboxymuconate semialdehyde hemiacetal dehydrogenase: BSY239_2221.
(3) 5-Carboxymethyl-2-hydroxymuconate <=> 5-Carboxy-2-oxohept-3-enedioate (R04379, EC 5.3.3.10). Catalysed by 5-carboxymethyl-2-hydroxymuconate isomerase: BSY239_4294.
(4) 5-Carboxy-2-oxohept-3-enedioate => 2-Hydroxyhepta-2,4-dienedioate. 5-Carboxy-2-oxohept-3-enedioate <=> 2-Hydroxyhepta-2,4-dienedioate + CO2 (R04380, EC 4.1.1.68). Catalysed by 5-oxopent-3-ene-1,2,5-tricarboxylate decarboxylase / 2-hydroxyhepta-2,4-diene-1,7-dioate isomerase: BSY239_4290, hpaG (BSY239_4291).
(5) 2-Hydroxyhepta-2,4-dienedioate <=> 2-Oxohept-3-enedioate. 2-Oxohept-3-enedioate <=> 2-Hydroxyhepta-2,4-dienedioate (R04134, EC 5.3.3.-). Catalysed by 5-oxopent-3-ene-1,2,5-tricarboxylate decarboxylase / 2-hydroxyhepta-2,4-diene-1,7-dioate isomerase: BSY239_4290, hpaG.

Reaction sequence 2 (genes listed for only part of it):
(1) L-Tyrosine <=> 3-(4-Hydroxyphenyl)pyruvate. L-Tyrosine + 2-Oxoglutarate <=> 3-(4-Hydroxyphenyl)pyruvate + L-Glutamate (R00734, EC 2.6.1.57, 2.6.1.9). Catalysed by histidinol-phosphate aminotransferase: BSY239_2009, hisC (BSY239_3083); aromatic-amino-acid transaminase: BSY239_1505.
(2) 3-(4-Hydroxyphenyl)pyruvate => Homogentisate. 3-(4-Hydroxyphenyl)pyruvate + Oxygen <=> Homogentisate + CO2 (R02521, EC 1.13.11.27). Catalysed by 4-hydroxyphenylpyruvate dioxygenase: BSY239_1156, hppD (BSY239_3650).
(3) Homogentisate => 4-Maleylacetoacetate. Reaction R02519.
(4) 4-Maleylacetoacetate <=> 4-Fumarylacetoacetate (R03181, EC 5.2.1.2). Catalysed by maleylacetoacetate isomerase: maiA (BSY239_1482).
(5) 4-Fumarylacetoacetate => Acetoacetate + Fumarate. Acetoacetate + Fumarate <=> 4-Fumarylacetoacetate + H2O (R01364, EC 3.7.1.2). Catalysed by fumarylacetoacetase: fahA (BSY239_3974); fumarylacetoacetate (FAA) hydrolase: BSY239_94.

Further reactions:
2,5-Dihydroxybenzoate => Maleylpyruvate. 2,5-Dihydroxybenzoate + Oxygen <=> Maleylpyruvate (R02656, EC 1.13.11.4). Catalysed by gentisate 1,2-dioxygenase: BSY239_3885.
3-Fumarylpyruvate => Pyruvate + Fumarate. 3-Fumarylpyruvate + H2O <=> Fumarate + Pyruvate (R01085, EC 3.7.1.20). Catalysed by fumarylpyruvate hydrolase: BSY239_1471, BSY239_3886.
2-Hydroxy-5-carboxymethylmuconate semialdehyde <=> 5-Carboxymethyl-2-hydroxymuconate. 2-Hydroxy-5-carboxymethylmuconate semialdehyde + NADP+ + H2O <=> 5-Carboxymethyl-2-hydroxymuconate + NADPH + H+ (R04419, EC 1.1.1.312). Catalysed by 2-hydroxy-4-carboxymuconate semialdehyde hemiacetal dehydrogenase: BSY239_2221.
2-Hydroxyhepta-2,4-dienedioate => 2,4-Dihydroxyhept-2-enedioate. 2-Hydroxyhepta-2,4-dienedioate + H2O <=> 2,4-Dihydroxyhept-2-enedioate (R06897, EC 4.2.1.-). Catalysed by 2-oxo-hept-3-ene-1,7-dioate hydratase: hpaH (BSY239_4295).
2,4-Dihydroxyhept-2-enedioate => Succinate semialdehyde. Succinate semialdehyde + Pyruvate <=> 2,4-Dihydroxyhept-2-enedioate (R01647, EC 4.1.2.52). Catalysed by 4-hydroxy-2-oxoheptanedioate aldolase: BSY239_1333, BSY239_4296.
Succinate semialdehyde => Succinate. Succinate semialdehyde + NAD+ + H2O <=> Succinate + NADH + H+ (R00713, EC 1.2.1.16). Catalysed by succinate-semialdehyde dehydrogenase / glutarate-semialdehyde dehydrogenase: BSY239_1188, BSY239_2685, BSY239_3853, BSY239_742.
Succinate semialdehyde => Succinate. Succinate semialdehyde + NADP+ + H2O <=> Succinate + NADPH + H+ (R00714, EC 1.2.1.16, 1.2.1.79). Catalysed by succinate-semialdehyde dehydrogenase / glutarate-semialdehyde dehydrogenase: BSY239_1188, BSY239_2685, BSY239_3853, BSY239_742.
2-Oxohept-3-enedioate => 2,4-Dihydroxyhept-2-enedioate. 2-Oxohept-3-enedioate + H2O <=> 2,4-Dihydroxyhept-2-enedioate (R04132, EC 4.2.1.-). Catalysed by 2-oxo-hept-3-ene-1,7-dioate hydratase: hpaH.
3,4-Dihydroxyphenylethyleneglycol <=> 3,4-Dihydroxymandelaldehyde. 3,4-Dihydroxyphenylethyleneglycol + NAD+ <=> 3,4-Dihydroxymandelaldehyde + NADH + H+ (R04880, EC 1.1.1.1). Catalysed by S-(hydroxymethyl)glutathione dehydrogenase / alcohol dehydrogenase: BSY239_2541; alcohol dehydrogenase, propanol-preferring: BSY239_2580.

This pathway is Tyrosine metabolism - Hydrogenophaga sp. RAC07.
KEGG pathway hyr00350
Class: Metabolism > Amino acid metabolism

Modules complete in this genome:
Homoprotocatechuate degradation, homoprotocatechuate => 2-oxohept-3-enedioate (M00533)
